# Nucleotide metabolism - Paucimonas lemoignei
KEGG pathway plg01232
Organism: Paucimonas lemoignei (Prokaryotes > Bacteria > Betaproteobacteria > Paucimonas)
Genes are placed on KEGG's reference pathway by orthology. The organism may not use every step.
Class: Pathway map

[Deoxyribonucleotide biosynthesis, ADP/GDP/CDP/UDP => dATP/dGTP/dCTP/dUTP (module M00053, complete in this genome)]
(1) ADP => dADP. dADP + Thioredoxin disulfide + H2O <=> Thioredoxin + ADP (R02017, EC 1.17.4.1). Catalysed by ribonucleoside-diphosphate reductase alpha chain: nrdA (NCTC10937_04067); ribonucleoside-diphosphate reductase beta chain: nrdB (NCTC10937_04069).
(2) dADP <=> dATP. ATP + dADP <=> ADP + dATP (R01137, EC 2.7.4.6). Catalysed by nucleoside-diphosphate kinase: ndk (NCTC10937_01359).
(3) New starting compound: GDP => dGDP. dGDP + Thioredoxin disulfide + H2O <=> GDP + Thioredoxin (R02019, EC 1.17.4.1). Catalysed by ribonucleoside-diphosphate reductase alpha chain: nrdA; ribonucleoside-diphosphate reductase beta chain: nrdB.
(4) dGDP <=> dGTP. ATP + dGDP <=> ADP + dGTP (R01857, EC 2.7.4.6). Catalysed by nucleoside-diphosphate kinase: ndk.
(5) New starting compound: CDP => dCDP. dCDP + Thioredoxin disulfide + H2O <=> Thioredoxin + CDP (R02024, EC 1.17.4.1). Catalysed by ribonucleoside-diphosphate reductase alpha chain: nrdA; ribonucleoside-diphosphate reductase beta chain: nrdB.
(6) dCDP <=> dCTP. ATP + dCDP <=> ADP + dCTP (R02326, EC 2.7.4.6). Catalysed by nucleoside-diphosphate kinase: ndk.
(7) New starting compound: UDP <=> dUDP. dUDP + Thioredoxin disulfide + H2O <=> Thioredoxin + UDP (R02018, EC 1.17.4.1). Catalysed by ribonucleoside-diphosphate reductase alpha chain: nrdA; ribonucleoside-diphosphate reductase beta chain: nrdB.
(8) dUDP <=> dUTP. ATP + dUDP <=> ADP + dUTP (R02331, EC 2.7.4.6). Catalysed by nucleoside-diphosphate kinase: ndk.

[Pyrimidine deoxyribonucleotide biosynthesis, UDP => dTTP (module M00938, complete in this genome)]
(1) UDP <=> dUDP. Reaction R02018 (nrdA, nrdB), as in step 7 of module M00053.
(2) dUDP <=> dUTP. Reaction R02331 (ndk), as in step 8 of module M00053.
(3) dUTP => dUMP. dUTP + H2O <=> dUMP + Diphosphate (R02100, EC 3.6.1.23). Catalysed by dUTP diphosphatase: dut (NCTC10937_00184).
(4) dUMP => dTMP. dUMP + 5,10-Methylenetetrahydrofolate <=> Dihydrofolate + dTMP (R02101, EC 2.1.1.45). Catalysed by thymidylate synthase: thyA (NCTC10937_00489).
(5) dTMP => dTDP. ATP + dTMP <=> ADP + dTDP (R02094, EC 2.7.4.9). Catalysed by dTMP kinase: tmk (NCTC10937_01714).
(6) dTDP <=> dTTP. ATP + dTDP <=> ADP + dTTP (R02093, EC 2.7.4.6). Catalysed by nucleoside-diphosphate kinase: ndk.

[Guanine ribonucleotide biosynthesis, IMP => GDP,GTP (module M00050, complete in this genome)]
(1) IMP => Xanthosine 5'-phosphate. IMP + NAD+ + H2O <=> Xanthosine 5'-phosphate + NADH + H+ (R01130, EC 1.1.1.205). Catalysed by IMP dehydrogenase: guaB (NCTC10937_01376).
(2) Xanthosine 5'-phosphate => GMP. ATP + Xanthosine 5'-phosphate + Ammonia <=> AMP + Diphosphate + GMP (R01230, EC 6.3.5.2). Catalysed by GMP synthase (glutamine-hydrolysing): guaA_1 (NCTC10937_01377). Alternatively: ATP + Xanthosine 5'-phosphate + L-Glutamine + H2O <=> AMP + Diphosphate + GMP + L-Glutamate (R01231, EC 6.3.5.2). Catalysed by GMP synthase (glutamine-hydrolysing): guaA_1.
(3) GMP <=> GDP. ATP + GMP <=> ADP + GDP (R00332, EC 2.7.4.8). Catalysed by guanylate kinase: gmk (NCTC10937_00193).
(4) GDP <=> GTP. ATP + GDP <=> ADP + GTP (R00330, EC 2.7.4.6). Catalysed by nucleoside-diphosphate kinase: ndk.

[Pyrimidine ribonucleotide biosynthesis, UMP => UDP/UTP,CDP/CTP (module M00052, complete in this genome)]
(1) UMP <=> UDP. ATP + UMP <=> ADP + UDP (R00158, EC 2.7.4.22). Catalysed by uridylate kinase: pyrH (NCTC10937_01469).
(2) UDP <=> UTP. ATP + UDP <=> ADP + UTP (R00156, EC 2.7.4.6). Catalysed by nucleoside-diphosphate kinase: ndk.
(3) UTP => CTP. ATP + UTP + Ammonia <=> ADP + Orthophosphate + CTP (R00571, EC 6.3.4.2). Catalysed by CTP synthase: pyrG (NCTC10937_01485). Alternatively: ATP + UTP + L-Glutamine + H2O <=> ADP + Orthophosphate + CTP + L-Glutamate (R00573, EC 6.3.4.2). Catalysed by CTP synthase: pyrG.
(4) CTP <=> CDP. ATP + CDP <=> ADP + CTP (R00570, EC 2.7.4.6). Catalysed by nucleoside-diphosphate kinase: ndk.

[Adenine ribonucleotide degradation, AMP => Urate (module M00958, complete in this genome)]
(1) AMP => IMP. Reaction R00181. No gene is listed for this step.
(2) IMP => Inosine. IMP + H2O <=> Inosine + Orthophosphate (R01126, EC 3.1.3.5, 3.1.3.-). Catalysed by 5'-nucleotidase: NCTC10937_02258; 5'/3'-nucleotidase: surE (NCTC10937_01495); GMP/IMP 5'-nucleotidase: NCTC10937_00247.
(3) From the substrate of step 1: AMP => Adenosine. AMP + H2O <=> Adenosine + Orthophosphate (R00183, EC 3.1.3.5). Catalysed by 5'-nucleotidase: NCTC10937_02258; 5'/3'-nucleotidase: surE.
(4) Adenosine => Inosine. Adenosine + H2O <=> Inosine + Ammonia (R01560, EC 3.5.4.4). Catalysed by purine-nucleoside/S-methyl-5'-thioadenosine phosphorylase / adenosine deaminase: yfiH (NCTC10937_00959).
(5) Inosine <=> Hypoxanthine. Inosine + Orthophosphate <=> Hypoxanthine + alpha-D-Ribose 1-phosphate (R01863, EC 2.4.2.1). Catalysed by purine-nucleoside/S-methyl-5'-thioadenosine phosphorylase / adenosine deaminase: yfiH; purine/pyrimidine-nucleoside phosphorylase: NCTC10937_03637.
(6) Hypoxanthine => Xanthine. Hypoxanthine + NAD+ + H2O <=> Xanthine + NADH + H+ (R01768, EC 1.17.1.4). Catalysed by xanthine dehydrogenase YagR molybdenum-binding subunit: hcrA_1 (NCTC10937_00908), hcrA_2 (NCTC10937_02408), hcrA_3 (NCTC10937_03037); xanthine dehydrogenase YagS FAD-binding subunit: hcrB_1 (NCTC10937_00907), hcrB_2 (NCTC10937_02409), hcrB_3 (NCTC10937_03036); xanthine dehydrogenase small subunit: hcrC (NCTC10937_03752); xanthine dehydrogenase large subunit: hcrA_4 (NCTC10937_03753); xanthine dehydrogenase YagT iron-sulfur-binding subunit: cutS_1 (NCTC10937_00906), cutS_2 (NCTC10937_02410), cutS_3 (NCTC10937_03035).
(7) Xanthine => Urate. Xanthine + NAD+ + H2O <=> Urate + NADH + H+ (R02103, EC 1.17.1.4). Catalysed by xanthine dehydrogenase YagR molybdenum-binding subunit: hcrA_1, hcrA_2, hcrA_3; xanthine dehydrogenase YagS FAD-binding subunit: hcrB_1, hcrB_2, hcrB_3; xanthine dehydrogenase small subunit: hcrC; xanthine dehydrogenase large subunit: hcrA_4; xanthine dehydrogenase YagT iron-sulfur-binding subunit: cutS_1, cutS_2, cutS_3.

[Adenine ribonucleotide biosynthesis, IMP => ADP,ATP (module M00049, complete in this genome)]
(1) IMP => N6-(1,2-Dicarboxyethyl)-AMP. GTP + IMP + L-Aspartate <=> GDP + Orthophosphate + N6-(1,2-Dicarboxyethyl)-AMP (R01135, EC 6.3.4.4). Catalysed by adenylosuccinate synthase: purA (NCTC10937_00760).
(2) N6-(1,2-Dicarboxyethyl)-AMP => AMP. N6-(1,2-Dicarboxyethyl)-AMP <=> Fumarate + AMP (R01083, EC 4.3.2.2). Catalysed by adenylosuccinate lyase: purB (NCTC10937_03528).
(3) AMP <=> ADP. ATP + AMP <=> 2 ADP (R00127, EC 2.7.4.3). Catalysed by adenylate kinase: adk (NCTC10937_01441).
(4) ADP <=> ATP. ATP + NDP <=> ADP + Nucleoside triphosphate (R00331, EC 2.7.4.6). Catalysed by nucleoside-diphosphate kinase: ndk.

[Guanine ribonucleotide degradation, GMP => Urate (module M00959, complete in this genome)]
(1) GMP => Guanosine. GMP + H2O <=> Guanosine + Orthophosphate (R01227, EC 3.1.3.5, 3.1.3.-). Catalysed by 5'-nucleotidase: NCTC10937_02258; 5'/3'-nucleotidase: surE; GMP/IMP 5'-nucleotidase: NCTC10937_00247.
(2) Guanosine <=> Guanine. Guanosine + Orthophosphate <=> Guanine + alpha-D-Ribose 1-phosphate (R02147, EC 2.4.2.1). Catalysed by purine-nucleoside/S-methyl-5'-thioadenosine phosphorylase / adenosine deaminase: yfiH; purine/pyrimidine-nucleoside phosphorylase: NCTC10937_03637.
(3) Guanine => Xanthine. Guanine + H2O <=> Xanthine + Ammonia (R01676, EC 3.5.4.3). Catalysed by guanine deaminase: guaD (NCTC10937_03755).
(4) Xanthine => Urate. Reaction R02103 (hcrA_1, hcrA_2, hcrA_3, hcrB_1, hcrB_2, hcrB_3, hcrC, hcrA_4, cutS_1, cutS_2, cutS_3), as in step 7 of module M00958.

[Further reactions]
- AMP => Adenine. AMP + H2O <=> Adenine + D-Ribose 5-phosphate (R00182, EC 3.2.2.4). Catalysed by AMP nucleosidase: amn (NCTC10937_04759); pyrimidine/purine-5'-nucleotide nucleosidase: ygdH (NCTC10937_02850).
- Adenine <=> AMP. AMP + Diphosphate <=> Adenine + 5-Phospho-alpha-D-ribose 1-diphosphate (R00190, EC 2.4.2.7). Catalysed by adenine phosphoribosyltransferase: apt (NCTC10937_03730).
- Adenine => Hypoxanthine. Adenine + H2O <=> Hypoxanthine + Ammonia (R01244, EC 3.5.4.2). Catalysed by adenine deaminase: NCTC10937_04730.
- Hypoxanthine => IMP. IMP + Diphosphate <=> Hypoxanthine + 5-Phospho-alpha-D-ribose 1-diphosphate (R01132, EC 2.4.2.8). Catalysed by hypoxanthine phosphoribosyltransferase: hpt (NCTC10937_04374).
- dGTP => Deoxyguanosine. dGTP + H2O <=> Deoxyguanosine + Triphosphate (R01856, EC 3.1.5.1). Catalysed by dGTPase: dgt (NCTC10937_02075).
- dGMP => Deoxyguanosine. dGMP + H2O <=> Deoxyguanosine + Orthophosphate (R01968, EC 3.1.3.5). Catalysed by 5'-nucleotidase: NCTC10937_02258; 5'/3'-nucleotidase: surE.
- Guanine => GMP. GMP + Diphosphate <=> Guanine + 5-Phospho-alpha-D-ribose 1-diphosphate (R01229, EC 2.4.2.22, 2.4.2.8). Catalysed by hypoxanthine phosphoribosyltransferase: hpt; xanthine phosphoribosyltransferase: xpt (NCTC10937_00181).
- dGMP <=> dGDP. ATP + dGMP <=> ADP + dGDP (R02090, EC 2.7.4.8). Catalysed by guanylate kinase: gmk.
- CMP => Cytosine. CMP + H2O <=> Cytosine + D-Ribose 5-phosphate (R00510, EC 3.2.2.10). Catalysed by pyrimidine/purine-5'-nucleotide nucleosidase: ygdH.
- Cytosine => Uracil. Cytosine + H2O <=> Uracil + Ammonia (R00974, EC 3.5.4.1). Catalysed by cytosine/creatinine deaminase: codA_1 (NCTC10937_02382), codA_2 (NCTC10937_05120); cytosine/creatinine deaminase: tadA_2 (NCTC10937_04113).
- Uracil => UMP. UMP + Diphosphate <=> Uracil + 5-Phospho-alpha-D-ribose 1-diphosphate (R00966, EC 2.4.2.9). Catalysed by uracil phosphoribosyltransferase: upp (NCTC10937_04375); pyrimidine operon attenuation protein / uracil phosphoribosyltransferase: pyrR (NCTC10937_00330).
- UMP => Uridine. UMP + H2O <=> Uridine + Orthophosphate (R00963, EC 3.1.3.5). Catalysed by 5'-nucleotidase: NCTC10937_02258; 5'/3'-nucleotidase: surE.
- UMP => Uracil. UMP + H2O <=> Uracil + D-Ribose 5-phosphate (R12955, EC 3.2.2.10). Catalysed by pyrimidine/purine-5'-nucleotide nucleosidase: ygdH.
- Uridine <=> Uracil. Uridine + Orthophosphate <=> Uracil + alpha-D-Ribose 1-phosphate (R01876, EC 2.4.2.2). Catalysed by purine/pyrimidine-nucleoside phosphorylase: NCTC10937_03637.
- CMP => Cytidine. CMP + H2O <=> Cytidine + Orthophosphate (R00511, EC 3.1.3.5). Catalysed by 5'-nucleotidase: NCTC10937_02258; 5'/3'-nucleotidase: surE.
- CMP <=> CDP. ATP + CMP <=> ADP + CDP (R00512, EC 2.7.4.25). Catalysed by CMP/dCMP kinase: cmk (NCTC10937_03982).
- Cytidine <=> Cytosine. Cytidine + Orthophosphate <=> Cytosine + alpha-D-Ribose 1-phosphate (R02296, EC 2.4.2.2). Catalysed by purine/pyrimidine-nucleoside phosphorylase: NCTC10937_03637.
- dUMP => dUDP. ATP + dUMP <=> ADP + dUDP (R02098, EC 2.7.4.9). Catalysed by dTMP kinase: tmk.
- dUMP => Deoxyuridine. dUMP + H2O <=> Deoxyuridine + Orthophosphate (R02102, EC 3.1.3.5). Catalysed by 5'-nucleotidase: NCTC10937_02258; 5'/3'-nucleotidase: surE.
- dCMP => Deoxycytidine. dCMP + H2O <=> Deoxycytidine + Orthophosphate (R01664, EC 3.1.3.5). Catalysed by 5'-nucleotidase: NCTC10937_02258; 5'/3'-nucleotidase: surE.
- dCMP <=> dCDP. ATP + dCMP <=> ADP + dCDP (R01665, EC 2.7.4.25). Catalysed by CMP/dCMP kinase: cmk.
- dCTP => dUTP. dCTP + H2O <=> dUTP + Ammonia (R02325, EC 3.5.4.13). Catalysed by dCTP deaminase: dcd (NCTC10937_04207).
- dTMP => Thymidine. dTMP + H2O <=> Thymidine + Orthophosphate (R01569, EC 3.1.3.5). Catalysed by 5'-nucleotidase: NCTC10937_02258; 5'/3'-nucleotidase: surE.
- dTMP => Thymine. dTMP + H2O <=> Thymine + 2-Deoxy-D-ribose 1-phosphate (R12956, EC 3.2.2.10). Catalysed by pyrimidine/purine-5'-nucleotide nucleosidase: ygdH.
- Thymidine <=> Thymine. Thymidine + Orthophosphate <=> Thymine + 2-Deoxy-D-ribose 1-phosphate (R01570, EC 2.4.2.2). Catalysed by purine/pyrimidine-nucleoside phosphorylase: NCTC10937_03637.
- dTTP => dTMP. dTTP + H2O <=> dTMP + Diphosphate (R11323, EC 3.6.1.9, 3.6.1.-). Catalysed by nucleoside triphosphate diphosphatase: mazG (NCTC10937_04042); nucleoside triphosphate pyrophosphatase: maf (NCTC10937_01006).
- Adenosine <=> Adenine. Adenosine + Orthophosphate <=> Adenine + alpha-D-Ribose 1-phosphate (R01561, EC 2.4.2.1). Catalysed by purine-nucleoside/S-methyl-5'-thioadenosine phosphorylase / adenosine deaminase: yfiH; purine/pyrimidine-nucleoside phosphorylase: NCTC10937_03637.
- Xanthine => Xanthosine 5'-phosphate. Xanthosine 5'-phosphate + Diphosphate <=> Xanthine + 5-Phospho-alpha-D-ribose 1-diphosphate (R02142, EC 2.4.2.22, 2.4.2.8). Catalysed by hypoxanthine phosphoribosyltransferase: hpt; xanthine phosphoribosyltransferase: xpt.
- Xanthosine 5'-phosphate => Xanthosine. Xanthosine 5'-phosphate + H2O <=> Xanthosine + Orthophosphate (R02719, EC 3.1.3.5). Catalysed by 5'-nucleotidase: NCTC10937_02258; 5'/3'-nucleotidase: surE.
- Xanthosine <=> Xanthine. Xanthosine + Orthophosphate <=> Xanthine + alpha-D-Ribose 1-phosphate (R02297, EC 2.4.2.1). Catalysed by purine/pyrimidine-nucleoside phosphorylase: NCTC10937_03637.
- ATP => AMP. ATP + H2O <=> AMP + Diphosphate (R00087, EC 3.6.1.9). Catalysed by nucleoside triphosphate diphosphatase: mazG.
- GTP => GMP. GTP + H2O <=> GMP + Diphosphate (R00426, EC 3.6.1.9). Catalysed by nucleoside triphosphate diphosphatase: mazG.
- UTP => UMP. UTP + H2O <=> UMP + Diphosphate (R00662, EC 3.6.1.9, 3.6.1.-). Catalysed by nucleoside triphosphate diphosphatase: mazG; nucleoside triphosphate pyrophosphatase: maf; UTP pyrophosphatase: NCTC10937_00654.
- CTP => CMP. CTP + H2O <=> CMP + Diphosphate (R00515, EC 3.6.1.9, 3.6.1.-). Catalysed by nucleoside triphosphate diphosphatase: mazG; nucleoside triphosphate pyrophosphatase: maf.
- XTP => Xanthosine 5'-phosphate. XTP + H2O <=> Xanthosine 5'-phosphate + Diphosphate (R02720, EC 3.6.1.66). Catalysed by XTP/dITP diphosphohydrolase: rdgB (NCTC10937_00362).
- dIDP <=> dITP. ATP + dIDP <=> ADP + dITP (R03530, EC 2.7.4.6). Catalysed by nucleoside-diphosphate kinase: ndk.
- dITP => 2'-Deoxyinosine 5'-phosphate. dITP + H2O <=> 2'-Deoxyinosine 5'-phosphate + Diphosphate (R03531, EC 3.6.1.66). Catalysed by XTP/dITP diphosphohydrolase: rdgB.
- 2'-Deoxyinosine 5'-phosphate => Deoxyinosine. 2'-Deoxyinosine 5'-phosphate + H2O <=> Deoxyinosine + Orthophosphate (R12958, EC 3.1.3.5). Catalysed by 5'-nucleotidase: NCTC10937_02258; 5'/3'-nucleotidase: surE.
- IDP <=> ITP. ATP + IDP <=> ADP + ITP (R00722, EC 2.7.4.6). Catalysed by nucleoside-diphosphate kinase: ndk.
- dAMP <=> dADP. ATP + dAMP <=> ADP + dADP (R01547, EC 2.7.4.3). Catalysed by adenylate kinase: adk.
- dAMP => Deoxyadenosine. dAMP + H2O <=> Deoxyadenosine + Orthophosphate (R02088, EC 3.1.3.5). Catalysed by 5'-nucleotidase: NCTC10937_02258; 5'/3'-nucleotidase: surE.

[Modules complete in this genome]
- Adenine ribonucleotide biosynthesis, IMP => ADP,ATP (M00049)
- Guanine ribonucleotide biosynthesis, IMP => GDP,GTP (M00050)
- Pyrimidine ribonucleotide biosynthesis, UMP => UDP/UTP,CDP/CTP (M00052)
- Deoxyribonucleotide biosynthesis, ADP/GDP/CDP/UDP => dATP/dGTP/dCTP/dUTP (M00053)
- Pyrimidine deoxyribonucleotide biosynthesis, UDP => dTTP (M00938)
- Guanine ribonucleotide degradation, GMP => Urate (M00959)
- Adenine ribonucleotide degradation, AMP => Urate (M00958)
